# Cardiolipin Biosynthesis CL(12:0/12:0/i-16:0/a-17:0) (SMP0263758)

Organism: Mus musculus
Category: Metabolite Pathway / Metabolic

## Summary
Cardiolipin (CL) is an important component of the inner mitochondrial membrane where it constitutes about 20% of the total lipid composition. It is essential for the optimal function of numerous enzymes that are involved in mitochondrial energy metabolism (Wikipedia). Cardiolipin biosynthesis occurs mainly in the mitochondria, but there also exists an alternative synthesis route for CDP-diacylglycerol that takes place in the endoplasmic reticulum. This second route may supplement this pathway. All membrane-localized enzymes are coloured dark green in the image. First, dihydroxyacetone phosphate (or glycerone phosphate) from glycolysis is used by the cytosolic enzyme glycerol-3-phosphate dehydrogenase [NAD(+)] to synthesize sn-glycerol 3-phosphate. Second, the mitochondrial outer membrane enzyme glycerol-3-phosphate acyltransferase esterifies an acyl-group to the sn-1 position of sn-glycerol 3-phosphate to form 1-acyl-sn-glycerol 3-phosphate (lysophosphatidic acid or LPA). Third, the enzyme 1-acyl-sn-glycerol-3-phosphate acyltransferase converts LPA into phosphatidic acid (PA or 1,2-diacyl-sn-glycerol 3-phosphate) by esterifying an acyl-group to the sn-2 position of the glycerol backbone. PA is then transferred to the inner mitochondrial membrane to continue cardiolipin synthesis. Fourth, magnesium-dependent phosphatidate cytidylyltransferase catalyzes the conversion of PA into CDP-diacylglycerol. Fifth, CDP-diacylglycerol--glycerol-3-phosphate 3-phosphatidyltransferase synthesizes phosphatidylglycerophosphate (PGP). Sixth, phosphatidylglycerophosphatase and protein-tyrosine phosphatase dephosphorylates PGP to form phosphatidylglycerol (PG). Last, cardiolipin synthase catalyzes the synthesis of cardiolipin by transferring a phosphatidyl group from a second CDP-diacylglycerol to PG. It requires a divalent metal cation cofactor.

## References
PMID 3027100, PMID 3755721, PMID 3015943, PMID 1721057, PMID 16682971, PMID 16141072